Phosphonate and phosphinate metabolism in an organism or community that the file does not name
Subsystem of 43142 (SBRG/Pseudomonas_putida_GEMs), a genome-scale metabolic model of an organism or community that the file does not name. It holds 4 reactions and 4 genes.
The model file names no subsystems; reactions are grouped by the subsystem or pathway that their identifiers have in BiGG, VMH, KEGG or MetaCyc, so a group may be only a fragment of its pathway.

1. 2 aminoethylphosphonate pyruvate transaminase, EC 2.6.1.37
   2-Aminoethylphosphonate + Pyruvate ⇌ L-Alanine + Phosphonoacetaldehyde  (cytosol)
   Genes: phnW [PP_2209] or 12633_01748

2. Phosphonoaldehyde dehydrogenase NADH
   NADH + O2 + Phosphonoacetaldehyde ⇌ H2O + NAD+ + Phosphonoacetate  (cytosol)

3. phosphonoacetate hydrolase, EC 3.11.1.2
   H2O + Phosphonoacetate → Acetate + Phosphate  (cytosol)
   Genes: PP_0686

4. Phosphonoacetaldehyde hydrolase
   H2O + Phosphonoacetaldehyde → Acetaldehyde + Phosphate  (cytosol)
   Genes: PP_2208

Genes: phnW, 12633_01748, PP_2208, PP_0686